Xenobiotics metabolism in Salmonella enterica subsp enterica serovar Agona str SH10GFN094
Subsystem of AGORA2 Salmonella enterica subsp enterica serovar Agona str SH10GFN094, a genome-scale metabolic model of Salmonella enterica subsp enterica serovar Agona str SH10GFN094, version 2.01. It holds 45 reactions and 41 genes.

1. alcophosphamide:NAD+ oxidoreductase
   Aldophosphamide + proton + Nicotinamide adenine dinucleotide - reduced ⇌ Alcophosphamide + Nicotinamide adenine dinucleotide  (cytosol)
   Genes: WP_000864936.1 or F515_RS43010 or WP_000152567.1 or F515_RS42095 or F515_RS29180

2. 2-carboxybenzaldehyde dehydrogenase
   Water + Nicotinamide adenine dinucleotide + o-Formylbenzoic acid ⇌ 2 proton + Nicotinamide adenine dinucleotide - reduced + Phthalate  (cytosol)
   Genes: F515_RS44970 or WP_001289141.1 or WP_000799940.1

3. 2-Hydroxy-6-oxo-6-(2-carboxyphenyl)-hexa-2,4-dienoate hydrolase
   2-Hydroxy-6-oxo-6-(2-carboxyphenyl)-hexa-2,4-dienoate + Water ⇌ proton + 2-Oxopent-4-enoate + Phthalate  (cytosol)
   Genes: WP_001098923.1 or F515_RS26655

4. 2-Hydroxy-6-oxo-(2-aminophenyl)-hexa-2,4-dienoate benzoylhydrolase
   2-Hydroxy-6-oxo-(2-aminophenyl)-hexa-2,4-dienoate + Water ⇌ anthranilate + proton + 2-Oxopent-4-enoate  (cytosol)
   Genes: F515_RS26655 or WP_001098923.1

5. 2-Hydroxy-6-oxo-octa-2,4-dienoate acylhydrolase
   2-Hydroxy-6-oxo-octa-2,4-dienoate + Water ⇌ proton + 2-Oxopent-4-enoate + Propionate  (cytosol)
   Genes: F515_RS26655 or WP_001098923.1

6. Cyclohexylamine:oxygen oxidoreductase (deaminating)
   Cyclohexylamine + Water + O2 → Cyclohexanone + Hydrogen peroxide + Ammonium  (cytosol)
   Genes: F515_RS38225 or WP_000989185.1

7. cyclohexane-1,2-dione acylhydrolase (decyclizing)
   6-Oxohexanoate + proton ⇌ Cyclohexan-1,2-dione + Water  (cytosol)
   Genes: F515_RS27435

8. Cyanohydrin benzaldehyde-lyase
   Cyanohydrin ⇌ hydrogen cyanide + Ketone  (cytosol)
   Genes: WP_001186148.1

9. cis-2-Chloro-4-carboxymethylenebut-2-en-1,4-olide cis-trans-isomerase
   cis-2-Chlorodienelactone ⇌ trans-2-Chlorodienelactone  (cytosol)
   Genes: F515_RS27430

10. cis-3-Chloro-2-propene-1-ol:NAD+ oxidoreductase
   cis-3-Chloro-2-propene-1-ol + Nicotinamide adenine dinucleotide ⇌ cis-3-Chloroallyl aldehyde + proton + Nicotinamide adenine dinucleotide - reduced  (cytosol)
   Genes: WP_000152567.1 or F515_RS43010 or WP_000864936.1 or F515_RS42095 or F515_RS29180

11. Cephalosporin-C acetylhdrolase
   Cephalosporin C + Water ⇌ Acetate + Deacetylcephalosporin C + proton  (cytosol)
   Genes: WP_000213959.1

12. 2,2-Dialkylglycine carboxylyase(amino-transferring)
   2,2-Dialkylglycine + 2 proton + Pyruvate ⇌ L-alanine + Carbon dioxide + Dialkyl ketone  (cytosol)
   Genes: WP_000780210.1

13. Malonyl-CoA:3,4-dichloroaniline N-malonyltransferase
   3,4-Dichloroaniline + Malonyl-CoA ⇌ N-(3,4-Dichlorophenyl)-malonamate + Coenzyme A  (cytosol)
   Genes: F515_RS42165 or WP_000200329.1

14. Dichloromethane chloride-lyase (chloride-hydrolysing)
   Dichloromethane + Water ⇌ 2 Hydrochloric Acid + formaldehyde  (cytosol)
   Genes: F515_RS46110 or F515_RS28845 or WP_000281716.1

15. formaldehyde:NAD+ oxidoreductase (mycothiol-formylating)
   formaldehyde + Mycothiol + Nicotinamide adenine dinucleotide ⇌ proton + Nicotinamide adenine dinucleotide - reduced + S-Formylmycothiol  (cytosol)
   Genes: WP_001289141.1 or WP_000799940.1 or F515_RS44970

16. 5,6-dihydro-5-fluorouracil amidohydrolase
   5,6-Dihydro-5-fluorouracil + Water ⇌ alpha-Fluoro-beta-ureidopropionic acid + proton  (cytosol)
   Genes: F515_RS38780

17. 5-deoxy-5-fluorocytidine aminohydrolase
   5-Deoxy-5-fluorocytidine + Water + proton ⇌ 5-Deoxy-5-fluorouridine + Ammonium  (cytosol)
   Genes: F515_RS32400

18. N-Formimino-L-aspartate iminohydrolase
   Water + N-Formimino-L-aspartate ⇌ N-Formyl-L-aspartate + Ammonium  (cytosol)
   Genes: F515_RS32475

19. ATP:5-fluorodeoxyuridine 5-phosphotransferase
   5-Fluorodeoxyuridine + ATP ⇌ 5-Fluorodeoxyuridine monophosphate + ADP  (cytosol)
   Genes: WP_001173663.1

20. fluoroacetaldehyde:L-threonine aldehydetransferase
   Fluoroacetaldehyde + L-threonine ⇌ 4-Fluoro-L-threonine + Acetaldehyde  (cytosol)
   Genes: WP_000588965.1

21. ATP:5-fluorouridine 5-phosphotransferase
   5-Fluorouridine + ATP ⇌ 5-Fluorouridine monophosphate + ADP  (cytosol)
   Genes: F515_RS34580 or WP_000806795.1

22. 5-fluorouridine monophosphate:diphosphate phospho-alpha-D-ribosyl-transferase
   5-Fluorouracil + proton + 5-Phospho-alpha-D-ribose 1-diphosphate ⇌ 5-Fluorouridine monophosphate + Diphosphate  (cytosol)
   Genes: WP_000334205.1 or F515_RS39365

23. ATP:guanidinoethyyl-methyl-phosphate phosphotransferase
   ATP + Guanidinoethyl methyl phosphate ⇌ ADP + proton + N-Phosphoguanidinoethyl methyl phosphate  (cytosol)
   Genes: WP_000529555.1 or F515_RS38650

24. Trichloroethanol:NAD+ Oxidoreductase, EC 1.1.1.1
   Chloral Hydrate + proton + Nicotinamide adenine dinucleotide - reduced → Trichloroethanol + Water + Nicotinamide adenine dinucleotide  (cytosol)
   Genes: F515_RS42095 or F515_RS43010 or WP_000152567.1 or WP_000864936.1 or F515_RS29180
   KEGG R07105

25. 4-Hydroxymethylsalicylaldehyde: NAD+ Oxidoreductase
   2-Hydroxy-4-hydroxymethyl-benzaldehyde + Water + Nicotinamide adenine dinucleotide ⇌ 4-Hydroxymethylsalicylate + 2 proton + Nicotinamide adenine dinucleotide - reduced  (cytosol)
   Genes: WP_001289141.1 or WP_000799940.1 or F515_RS44970

26. 1-Hydroxy-2-naphthaldehyde: NAD+ Oxidoreductase
   1-Hydroxy-2-naphthaldehyde + Water + Nicotinamide adenine dinucleotide ⇌ 1-Hydroxy-2-naphthoate + 2 proton + Nicotinamide adenine dinucleotide - reduced  (cytosol)
   Genes: F515_RS44970 or WP_000799940.1 or WP_001289141.1

27. 2-hydroxy-6-oxocyclohexane-1-carbonyl-CoA hydrolase (decyclizing)
   6-Oxo-2-hydroxycyclohexane-1-carboxyl-CoA + Water ⇌ 3-Hydroxypimelyl-CoA + proton  (cytosol)
   Genes: F515_RS27520 or WP_000425488.1

28. 6-oxocyclohex-1-ene-1-carbonyl-CoA hydrolase (decyclizing)
   6-Ketoxycyclohex-1-ene-1-carboxyl-CoA + 2 Water ⇌ 3-Hydroxypimelyl-CoA + proton  (cytosol)
   Genes: WP_001098923.1 or F515_RS26655

29. 4-hydroxy-5-phenyltetrahydro-1,3-oxazin-2-one:NAD+ oxidoreductase
   4-Hydroxy-5-phenyltetrahydro-1,3-oxazin-2-one + Nicotinamide adenine dinucleotide ⇌ 5-Phenyl-1,3-oxazinane-2,4-dione + proton + Nicotinamide adenine dinucleotide - reduced  (cytosol)
   Genes: F515_RS29180 or F515_RS42095 or F515_RS43010 or WP_000152567.1 or WP_000864936.1

30. 3-Isopropylbut-3-enoyl-CoA thioesterase
   3-Isopropylbut-3-enoyl-CoA + Water ⇌ 3-Isopropylbut-3-enoic acid + Coenzyme A + 2 proton  (cytosol)
   Genes: WP_000425488.1 or F515_RS27520

31. 4-Isopropenyl-2-oxy-cyclohexanecarboxyl-CoA Hydrolase
   4-Isopropenyl-2-ketocyclohexane-1-carboxyl-CoA + Water ⇌ 3-Isopropenylpimelyl-CoA + proton  (cytosol)
   Genes: WP_001098923.1 or F515_RS26655

32. 2-Ketocyclohexane-1-carboxyl-CoA Hydrolase
   2-Oxocyclohexane-1-carbonyl-CoA + Water ⇌ 2 proton + Pimeloyl-CoA  (cytosol)
   Genes: F515_RS27520 or WP_000425488.1

33. ATP:5-methyldeoxycytidine-5-phosphate phosphotransferase
   ATP + Deoxy-5-methylcytidylate ⇌ 5-Methyldeoxycytidine diphosphate + ADP  (cytosol)
   Genes: WP_000224567.1

34. 3-Methylsalicylaldehyde: NAD+ Oxidoreductase
   Water + 2-Hydroxy-3-methylbenzaldehyde + Nicotinamide adenine dinucleotide ⇌ 3-Methylsalicylate + 2 proton + Nicotinamide adenine dinucleotide - reduced  (cytosol)
   Genes: F515_RS44970 or WP_000799940.1 or WP_001289141.1

35. 1-Naphthaldehyde: NAD+ Oxidoreductase
   1-Naphthaldehyde + Water + Nicotinamide adenine dinucleotide ⇌ alpha-Naphthoic acid + 2 proton + Nicotinamide adenine dinucleotide - reduced  (cytosol)
   Genes: F515_RS44970 or WP_000799940.1 or WP_001289141.1

36. 2-Naphthaldehyde: NAD+ Oxidoreductase
   2-Naphthaldehyde + Water + Nicotinamide adenine dinucleotide ⇌ beta-Naphthoic acid + 2 proton + Nicotinamide adenine dinucleotide - reduced  (cytosol)
   Genes: WP_001289141.1 or WP_000799940.1 or F515_RS44970

37. 6-Oxo-2-hydroxy-7-(4-chlorophenyl)-3,8,8-trichloroocta-2E,4E,7E-trienoate hydrolase
   6-Oxo-2-hydroxy-7-(4-chlorophenyl)-3,8,8-trichloroocta-2E,4E,7E- trienoate + Water ⇌ 2-(4-Chlorophenyl)-3,3-dichloropropenoate + proton + 2-Hydroxy-3-chloropenta-2,4-dienoate  (cytosol)
   Genes: WP_001098923.1 or F515_RS26655

38. Penicillin hydrolase
   Water + Penicillin ⇌ proton + Penicilloic acid  (cytosol)
   Genes: F515_RS38780

39. Penicillin G Hydrolase
   Water + Penicillin G → Benzylpenicilloic acid + proton  (cytosol)
   Genes: F515_RS38780

40. Paraoxon Hydrolase
   Water + Paraoxon ⇌ 4-nitrophenolate + Diethylphosphoric acid + proton  (cytosol)
   Genes: WP_001079739.1 or F515_RS32940

41. Parathion Hydrolase
   Water + Parathion ⇌ 4-nitrophenolate + Diethylthiophosphoric acid + proton  (cytosol)
   Genes: WP_001079739.1 or F515_RS32940

42. 2-phenyl-1,3-propanediol monocarbamate:NAD+ oxidoreductase
   2-Phenyl-1,3-propanediol monocarbamate + Nicotinamide adenine dinucleotide ⇌ 3-Carbamoyl-2-phenylpropionaldehyde + proton + Nicotinamide adenine dinucleotide - reduced  (cytosol)
   Genes: F515_RS29180 or F515_RS42095 or WP_000152567.1 or F515_RS43010 or WP_000864936.1

43. trans-3-Chloro-2-propene-1-ol:NAD+ oxidoreductase
   Nicotinamide adenine dinucleotide + trans-3-Chloro-2-propene-1-ol ⇌ proton + Nicotinamide adenine dinucleotide - reduced + trans-3-Chloroallyl aldehyde  (cytosol)
   Genes: F515_RS42095 or WP_000152567.1 or F515_RS43010 or WP_000864936.1 or F515_RS29180

44. 6-thioinosine 5-monophosphate:NAD+ oxidoreductase
   6-Thioinosine 5-monophosphate + Water + Nicotinamide adenine dinucleotide ⇌ 6-Thioxanthine 5-monophosphate + proton + Nicotinamide adenine dinucleotide - reduced  (cytosol)
   Genes: WP_000944174.1

45. ATP:viomycin O-phosphotransferase
   ATP + Viomycin ⇌ ADP + proton + O-Phosphoviomycin  (cytosol)
   Genes: WP_000002900.1 or F515_RS25830